D-xylose degradation IV in an organism or community that the file does not name
Subsystem of C_beijerinckii_791 (DriesClose/Validation-PaRMMoSaHN), a genome-scale metabolic model of an organism or community that the file does not name. It holds 3 reactions and 5 genes.

1. Glycolate:NAD+ oxidoreductase, EC 1.1.1.29
   NAD + Glycolate -> H+ + Glyoxalate + NADH  (cytosol)
   Genes: HFBJIN_08140 or HFBJIN_10075

2. D-Glycerate:NAD+ 2-oxidoreductase, EC 1.1.1.29
   NAD + Glycerate <-> H+ + NADH + Hydroxypyruvate  (cytosol)
   Genes: HFBJIN_08140 or HFBJIN_10075 or HFBJIN_25225

3. D-Xylonate hydro-lyase, EC 4.2.1.82
   D-Xylonate -> H2O + 2-Dehydro-3-deoxy-D-xylonate  (cytosol)
   Genes: HFBJIN_08160 or HFBJIN_20810

Genes: HFBJIN_08140, HFBJIN_10075, HFBJIN_25225, HFBJIN_08160, HFBJIN_20810